heme b biosynthesis II (anaerobic) in an organism or community that the file does not name
Subsystem of BPE_RA8 (Devlin-Moyer/macaw), a genome-scale metabolic model of an organism or community that the file does not name. It holds 3 reactions and 3 genes.

reaction | equation | compartment | EC | gene rule | PMID
PROTOHEMEFERROCHELAT-RXN: ferrochelatase;protoporphyrin ferrochelatase;deferrochelatase | ferroheme b + 2 H+ <=> Fe2+ + protoporphyrin IX | system | 4.99.1.1 | BP2503 | -
UROGENDECARBOX-RXN: uroporphyrinogen decarboxylase;uroporphyrinogen-III decarboxylase;uroporphyrinogen III decarboxylase | 4 H+ + uroporphyrinogen-III => 4 CO2 + coproporphyrinogen III | system | 4.1.1.37 | BP3291 | -
HEMN-RXN: coproporphyrinogen III dehydrogenase;coproporphyrinogen dehydrogenase | coproporphyrinogen III + 2 S-adenosyl-L-methionine => 2 CO2 + 2 5'-deoxyadenosine + 2 L-methionine + protoporphyrinogen IX | system | 1.3.98.3 | BP1595 | -

Genes: BP2503, BP3291, BP1595